blankName (SysBioChalmers/Yarrowia_Multifactor): Model specific
Organism: Yarrowia lipolytica CLIB122
19 reactions.

- ATP -> ADP + phosphate in the cytoplasm. Non-growth associated maintenance (NGAM), no gene assigned.
- 0.0124074 ergosterol [cytoplasm] + 5.85932e-05 ergosteryl palmitoleate [lipid particle] + 0.000178705 ergosteryl oleate [lipid particle] + 0.00115249 phosphatidyl-L-serine [endoplasmic reticulum membrane] + 0.0018468 fatty acid [lipid particle] + 0.00210929 1-phosphatidyl-1D-myo-inositol [endoplasmic reticulum membrane] + 0.000493345 cardiolipin [mitochondrial membrane] + 0.00591831 phosphatidylethanolamine [lipid particle] + 0.00834358 phosphatidylcholine [lipid particle] + 0.00199152 phosphatidate [lipid particle] -> 0.398566 lipids [cytoplasm]. lipid pseudoreaction, no gene assigned.
- 0.1865 palmitoyl-CoA + 0.0359 stearoyl-CoA + 0.5736 linoleoyl-CoA + 0.1713 oleoyl-CoA + 0.0327 palmitoleoyl-CoA -> acyl-CoA in the endoplasmic reticulum membrane. Acyl-CoAs pool, no gene assigned.
- acyl-CoA -> 0.1865 palmitoyl-CoA + 0.0359 stearoyl-CoA + 0.5736 linoleoyl-CoA + 0.1713 oleoyl-CoA + 0.0327 palmitoleoyl-CoA in the endoplasmic reticulum membrane. Acyl-CoAs pool (reversible), no gene assigned.
- 0.1865 palmitoyl-CoA + 0.0327 palmitoleoyl-CoA + 0.0359 stearoyl-CoA + 0.1713 oleoyl-CoA + 0.5736 linoleoyl-CoA -> acyl-CoA in the lipid particle. Acyl-CoAs pool, no gene assigned.
- acyl-CoA -> 0.1865 palmitoyl-CoA + 0.0327 palmitoleoyl-CoA + 0.0359 stearoyl-CoA + 0.1713 oleoyl-CoA + 0.5736 linoleoyl-CoA in the lipid particle. Acyl-CoAs pool (reversible), no gene assigned.
- 0.0327 palmitoleoyl-CoA + 0.1713 oleoyl-CoA + 0.1865 palmitoyl-CoA + 0.0359 stearoyl-CoA + 0.5736 linoleoyl-CoA -> acyl-CoA in the mitochondrial membrane. Acyl-CoAs pool, no gene assigned.
- acyl-CoA -> 0.0327 palmitoleoyl-CoA + 0.1713 oleoyl-CoA + 0.1865 palmitoyl-CoA + 0.0359 stearoyl-CoA + 0.5736 linoleoyl-CoA in the mitochondrial membrane. Acyl-CoAs pool (reversible), no gene assigned.
- 0.1865 palmitate + 0.0327 palmitoleate + 0.0359 stearate + 0.1713 oleate + 0.5736 linoleate -> fatty acid in the endoplasmic reticulum membrane. Fatty acids pool, no gene assigned.
- fatty acid -> 0.1865 palmitate + 0.0327 palmitoleate + 0.0359 stearate + 0.1713 oleate + 0.5736 linoleate in the endoplasmic reticulum membrane. Fatty acids pool (reversible), no gene assigned.
- 0.0327 palmitoleate + 0.1713 oleate + 0.1865 palmitate + 0.0359 stearate + 0.5736 linoleate -> fatty acid in the cell envelope. Fatty acids pool, no gene assigned.
- fatty acid -> 0.0327 palmitoleate + 0.1713 oleate + 0.1865 palmitate + 0.0359 stearate + 0.5736 linoleate in the cell envelope. Fatty acids pool (reversible), no gene assigned.
- 0.1865 palmitate + 0.0327 palmitoleate + 0.0359 stearate + 0.1713 oleate + 0.5736 linoleate -> fatty acid in the lipid particle. Fatty acids pool, no gene assigned.
- fatty acid -> 0.1865 palmitate + 0.0327 palmitoleate + 0.0359 stearate + 0.1713 oleate + 0.5736 linoleate in the lipid particle. Fatty acids pool (reversible), no gene assigned.
- 0.1865 palmitate + 0.0327 palmitoleate + 0.0359 stearate + 0.1713 oleate + 0.5736 linoleate -> fatty acid in the mitochondrion. Fatty acids pool, no gene assigned.
- fatty acid -> 0.1865 palmitate + 0.0327 palmitoleate + 0.0359 stearate + 0.1713 oleate + 0.5736 linoleate in the mitochondrion. Fatty acids pool (reversible), no gene assigned.
- 0.1865 palmitate + 0.0359 stearate + 0.0327 palmitoleate + 0.1713 oleate + 0.5736 linoleate -> fatty acid in the mitochondrial membrane. Fatty acids pool, no gene assigned.
- fatty acid -> 0.1865 palmitate + 0.0359 stearate + 0.0327 palmitoleate + 0.1713 oleate + 0.5736 linoleate in the mitochondrial membrane. Fatty acids pool (reversible), no gene assigned.
Boundary reactions, cytoplasm, leaves the system: biomass.